f6p_gapfilled (CRISPR-CARB/Rhodobacter_sphaeroides_GEMs): Transport (part 3 of 3)
Organism: Cereibacter sphaeroides
470 reactions and 326 genes.
The model file names no subsystems; reactions are grouped by the subsystem or pathway that their identifiers have in BiGG, VMH, KEGG or MetaCyc, so a group may be only a fragment of its pathway.

323. CustomReaction
   Hippurate_e [extracellular] <-> Hippurate_p [periplasm]
   Genes: RSP_0842

324. CustomReaction
   Chitobiose_e [extracellular] <-> Chitobiose_p [periplasm]
   Genes: RSP_0842

325. CustomReaction
   R 1 Aminopropan 2 yl phosphate e [extracellular] <-> R 1 Aminopropan 2 yl phosphate p [periplasm]
   Genes: RSP_0842

326. CustomReaction
   D Citramalate e [extracellular] <-> D Citramalate p [periplasm]
   Genes: RSP_0842

327. CustomReaction
   3 Phosphoglycerate e [extracellular] <-> 3 Phosphoglycerate p [periplasm]
   Genes: RSP_0842

328. h2s transport periplasm
   H2S_c [cytosol] <-> H2S_p [periplasm]
   Genes: unknown gene

329. h2s transport via diffusion extracellular to periplasm
   H2S_e [extracellular] <-> H2S_p [periplasm]
   Genes: RSP_0842

330. CustomReaction
   BIOT_e [extracellular] <-> BIOT_p [periplasm]
   Genes: RSP_0842

331. CustomReaction
   ATP_c [cytosol] + BIOT_p [periplasm] + H2O_c [cytosol] -> ADP_c [cytosol] + BIOT_c [cytosol] + H_c [cytosol] + Phosphate_c [cytosol]
   Genes: unknown gene

332. Nicotinic acid transport via diffusion extracellular to periplasm
   Niacin_e [extracellular] <-> Niacin_p [periplasm]
   Genes: RSP_0842

333. CustomReaction
   ATP_c [cytosol] + H2O_c [cytosol] + Niacin_p [periplasm] -> ADP_c [cytosol] + H_c [cytosol] + Niacin_c [cytosol] + Phosphate_c [cytosol]
   Genes: unknown gene

334. CustomReaction
   Photon [extracellular] -> Photon [cytosol]
   Genes: unknown gene

335. Dimethyl sulfoxide transport via diffusion extracellular to periplasm
   DMSO_e [extracellular] <-> DMSO_p [periplasm]
   Genes: RSP_0842

336. DMSO cytochrome c oxidoreductase
   DMSO_p [periplasm] + QH2_c [cytosol] -> Methyl sulfide p [periplasm] + H2O_c [cytosol] + Q_c [cytosol]
   Genes: RSP_3046 and RSP_3047 and RSP_3048

337. Dimethyl sulfide transport via diffusion extracellular to periplasm
   Methyl sulfide e [extracellular] <-> Methyl sulfide p [periplasm]
   Genes: RSP_0842

338. CustomReaction
   ATP_c [cytosol] + Dethiobiotin_p [periplasm] + H2O_c [cytosol] -> ADP_c [cytosol] + Dethiobiotin_c [cytosol] + H_c [cytosol] + Phosphate_c [cytosol]
   Genes: unknown gene

339. CustomReaction
   D Proline p [periplasm] + ATP_c [cytosol] + H2O_c [cytosol] -> D Proline c [cytosol] + ADP_c [cytosol] + H_c [cytosol] + Phosphate_c [cytosol]
   Genes: unknown gene

340. Uridine ABC transporter
   ATP_c [cytosol] + H2O_c [cytosol] + Uridine_p [periplasm] -> ADP_c [cytosol] + H_c [cytosol] + Phosphate_c [cytosol] + Uridine_c [cytosol]
   Genes: RSP_2208 and RSP_2209 and RSP_2210 and RSP_2211

341. ABC Glycyl L Proline transporter
   CPD1343 [periplasm] + ATP_c [cytosol] + H2O_c [cytosol] -> CPD1342 [cytosol] + ADP_c [cytosol] + H_c [cytosol] + Phosphate_c [cytosol]
   Genes: (RSP_0804 and RSP_0805 and RSP_0806 and RSP_0807) or (RSP_0803 and RSP_0805 and RSP_0806 and RSP_0807) or (RSP_1451 and RSP_1452 and RSP_1453 and RSP_1454) or (RSP_3524 and RSP_3523 and RSP_3522 and RSP_3520) or (RSP_3525 and RSP_3523 and RSP_3522 and RSP_3520) or (RSP_3248 and RSP_3249 and RSP_3250 and RSP_3251) or (RSP_3255 and RSP_3257 and RSP_3258 and RSP_3252) or (RSP_0704 and RSP_0703 and RSP_0702 and RSP_0701) or (RSP_3231 and RSP_3232 and RSP_3235 and RSP_3236) or (RSP_3231 and RSP_3232 and RSP_3235 and RSP_3235) or (RSP_2702 and RSP_2700 and RSP_2701 and unknown gene)

342. ABC L Alanyl Glycine transporter
   L alanylglycine p [periplasm] + ATP_c [cytosol] + H2O_c [cytosol] -> L alanylglycine c [cytosol] + ADP_c [cytosol] + H_c [cytosol] + Phosphate_c [cytosol]
   Genes: (RSP_0804 and RSP_0805 and RSP_0806 and RSP_0807) or (RSP_0803 and RSP_0805 and RSP_0806 and RSP_0807) or (RSP_1451 and RSP_1452 and RSP_1453 and RSP_1454) or (RSP_3524 and RSP_3523 and RSP_3522 and RSP_3520) or (RSP_3525 and RSP_3523 and RSP_3522 and RSP_3520) or (RSP_3248 and RSP_3249 and RSP_3250 and RSP_3251) or (RSP_3255 and RSP_3257 and RSP_3258 and RSP_3252) or (RSP_0704 and RSP_0703 and RSP_0702 and RSP_0701) or (RSP_3231 and RSP_3232 and RSP_3235 and RSP_3236) or (RSP_3231 and RSP_3232 and RSP_3235 and RSP_3235) or (RSP_2702 and RSP_2700 and RSP_2701 and unknown gene)

343. ABC Glycyl L Aspartic Acid transporter
   CPD1349 [periplasm] + ATP_c [cytosol] + H2O_c [cytosol] -> CPD1348 [cytosol] + ADP_c [cytosol] + H_c [cytosol] + Phosphate_c [cytosol]
   Genes: (RSP_0804 and RSP_0805 and RSP_0806 and RSP_0807) or (RSP_0803 and RSP_0805 and RSP_0806 and RSP_0807) or (RSP_1451 and RSP_1452 and RSP_1453 and RSP_1454) or (RSP_3524 and RSP_3523 and RSP_3522 and RSP_3520) or (RSP_3525 and RSP_3523 and RSP_3522 and RSP_3520) or (RSP_3248 and RSP_3249 and RSP_3250 and RSP_3251) or (RSP_3255 and RSP_3257 and RSP_3258 and RSP_3252) or (RSP_0704 and RSP_0703 and RSP_0702 and RSP_0701) or (RSP_3231 and RSP_3232 and RSP_3235 and RSP_3236) or (RSP_3231 and RSP_3232 and RSP_3235 and RSP_3235) or (RSP_2702 and RSP_2700 and RSP_2701 and unknown gene)

344. ABC Succinamic Acid transporter
   CPD1352 [periplasm] + ATP_c [cytosol] + H2O_c [cytosol] -> CPD1351 [cytosol] + ADP_c [cytosol] + H_c [cytosol] + Phosphate_c [cytosol]
   Genes: unknown gene

345. ABC L Alaninamide transporter
   CPD1355 [periplasm] + ATP_c [cytosol] + H2O_c [cytosol] -> CPD1354 [cytosol] + ADP_c [cytosol] + H_c [cytosol] + Phosphate_c [cytosol]
   Genes: unknown gene

346. ABC Met Ala transporter
   CPD1379 [periplasm] + ATP_c [cytosol] + H2O_c [cytosol] -> CPD1378 [cytosol] + ADP_c [cytosol] + H_c [cytosol] + Phosphate_c [cytosol]
   Genes: (RSP_0804 and RSP_0805 and RSP_0806 and RSP_0807) or (RSP_0803 and RSP_0805 and RSP_0806 and RSP_0807) or (RSP_1451 and RSP_1452 and RSP_1453 and RSP_1454) or (RSP_3524 and RSP_3523 and RSP_3522 and RSP_3520) or (RSP_3525 and RSP_3523 and RSP_3522 and RSP_3520) or (RSP_3248 and RSP_3249 and RSP_3250 and RSP_3251) or (RSP_3255 and RSP_3257 and RSP_3258 and RSP_3252) or (RSP_0704 and RSP_0703 and RSP_0702 and RSP_0701) or (RSP_3231 and RSP_3232 and RSP_3235 and RSP_3236) or (RSP_3231 and RSP_3232 and RSP_3235 and RSP_3235) or (RSP_2702 and RSP_2700 and RSP_2701 and unknown gene)

347. ABC Gly Met transporter
   ATP_c [cytosol] + Gly Met p [periplasm] + H2O_c [cytosol] -> ADP_c [cytosol] + Gly Met c [cytosol] + H_c [cytosol] + Phosphate_c [cytosol]
   Genes: (RSP_0804 and RSP_0805 and RSP_0806 and RSP_0807) or (RSP_0803 and RSP_0805 and RSP_0806 and RSP_0807) or (RSP_1451 and RSP_1452 and RSP_1453 and RSP_1454) or (RSP_3524 and RSP_3523 and RSP_3522 and RSP_3520) or (RSP_3525 and RSP_3523 and RSP_3522 and RSP_3520) or (RSP_3248 and RSP_3249 and RSP_3250 and RSP_3251) or (RSP_3255 and RSP_3257 and RSP_3258 and RSP_3252) or (RSP_0704 and RSP_0703 and RSP_0702 and RSP_0701) or (RSP_3231 and RSP_3232 and RSP_3235 and RSP_3236) or (RSP_3231 and RSP_3232 and RSP_3235 and RSP_3235) or (RSP_2702 and RSP_2700 and RSP_2701 and unknown gene)

348. ABC Gly Glu transporter
   CPD1385 [periplasm] + ATP_c [cytosol] + H2O_c [cytosol] -> CPD1384 [cytosol] + ADP_c [cytosol] + H_c [cytosol] + Phosphate_c [cytosol]
   Genes: (RSP_0804 and RSP_0805 and RSP_0806 and RSP_0807) or (RSP_0803 and RSP_0805 and RSP_0806 and RSP_0807) or (RSP_1451 and RSP_1452 and RSP_1453 and RSP_1454) or (RSP_3524 and RSP_3523 and RSP_3522 and RSP_3520) or (RSP_3525 and RSP_3523 and RSP_3522 and RSP_3520) or (RSP_3248 and RSP_3249 and RSP_3250 and RSP_3251) or (RSP_3255 and RSP_3257 and RSP_3258 and RSP_3252) or (RSP_0704 and RSP_0703 and RSP_0702 and RSP_0701) or (RSP_3231 and RSP_3232 and RSP_3235 and RSP_3236) or (RSP_3231 and RSP_3232 and RSP_3235 and RSP_3235) or (RSP_2702 and RSP_2700 and RSP_2701 and unknown gene)

349. ABC Gly Gln transporter
   ATP_c [cytosol] + Gly Gln p [periplasm] + H2O_c [cytosol] -> ADP_c [cytosol] + Gly Gln c [cytosol] + H_c [cytosol] + Phosphate_c [cytosol]
   Genes: (RSP_0804 and RSP_0805 and RSP_0806 and RSP_0807) or (RSP_0803 and RSP_0805 and RSP_0806 and RSP_0807) or (RSP_1451 and RSP_1452 and RSP_1453 and RSP_1454) or (RSP_3524 and RSP_3523 and RSP_3522 and RSP_3520) or (RSP_3525 and RSP_3523 and RSP_3522 and RSP_3520) or (RSP_3248 and RSP_3249 and RSP_3250 and RSP_3251) or (RSP_3255 and RSP_3257 and RSP_3258 and RSP_3252) or (RSP_0704 and RSP_0703 and RSP_0702 and RSP_0701) or (RSP_3231 and RSP_3232 and RSP_3235 and RSP_3236) or (RSP_3231 and RSP_3232 and RSP_3235 and RSP_3235) or (RSP_2702 and RSP_2700 and RSP_2701 and unknown gene)

350. ABC Gly Asn transporter
   CPD1391 [periplasm] + ATP_c [cytosol] + H2O_c [cytosol] -> CPD1390 [cytosol] + ADP_c [cytosol] + H_c [cytosol] + Phosphate_c [cytosol]
   Genes: (RSP_0804 and RSP_0805 and RSP_0806 and RSP_0807) or (RSP_0803 and RSP_0805 and RSP_0806 and RSP_0807) or (RSP_1451 and RSP_1452 and RSP_1453 and RSP_1454) or (RSP_3524 and RSP_3523 and RSP_3522 and RSP_3520) or (RSP_3525 and RSP_3523 and RSP_3522 and RSP_3520) or (RSP_3248 and RSP_3249 and RSP_3250 and RSP_3251) or (RSP_3255 and RSP_3257 and RSP_3258 and RSP_3252) or (RSP_0704 and RSP_0703 and RSP_0702 and RSP_0701) or (RSP_3231 and RSP_3232 and RSP_3235 and RSP_3236) or (RSP_3231 and RSP_3232 and RSP_3235 and RSP_3235) or (RSP_2702 and RSP_2700 and RSP_2701 and unknown gene)

351. ABC Ala Thr transporter
   CPD1394 [periplasm] + ATP_c [cytosol] + H2O_c [cytosol] -> CPD1393 [cytosol] + ADP_c [cytosol] + H_c [cytosol] + Phosphate_c [cytosol]
   Genes: (RSP_0804 and RSP_0805 and RSP_0806 and RSP_0807) or (RSP_0803 and RSP_0805 and RSP_0806 and RSP_0807) or (RSP_1451 and RSP_1452 and RSP_1453 and RSP_1454) or (RSP_3524 and RSP_3523 and RSP_3522 and RSP_3520) or (RSP_3525 and RSP_3523 and RSP_3522 and RSP_3520) or (RSP_3248 and RSP_3249 and RSP_3250 and RSP_3251) or (RSP_3255 and RSP_3257 and RSP_3258 and RSP_3252) or (RSP_0704 and RSP_0703 and RSP_0702 and RSP_0701) or (RSP_3231 and RSP_3232 and RSP_3235 and RSP_3236) or (RSP_3231 and RSP_3232 and RSP_3235 and RSP_3235) or (RSP_2702 and RSP_2700 and RSP_2701 and unknown gene)

352. ABC Ala Leu transporter
   Ala Leu p [periplasm] + ATP_c [cytosol] + H2O_c [cytosol] -> ADP_c [cytosol] + Ala Leu c [cytosol] + H_c [cytosol] + Phosphate_c [cytosol]
   Genes: (RSP_0804 and RSP_0805 and RSP_0806 and RSP_0807) or (RSP_0803 and RSP_0805 and RSP_0806 and RSP_0807) or (RSP_1451 and RSP_1452 and RSP_1453 and RSP_1454) or (RSP_3524 and RSP_3523 and RSP_3522 and RSP_3520) or (RSP_3525 and RSP_3523 and RSP_3522 and RSP_3520) or (RSP_3248 and RSP_3249 and RSP_3250 and RSP_3251) or (RSP_3255 and RSP_3257 and RSP_3258 and RSP_3252) or (RSP_0704 and RSP_0703 and RSP_0702 and RSP_0701) or (RSP_3231 and RSP_3232 and RSP_3235 and RSP_3236) or (RSP_3231 and RSP_3232 and RSP_3235 and RSP_3235) or (RSP_2702 and RSP_2700 and RSP_2701 and unknown gene)

353. ABC Ala His transporter
   Ala His p [periplasm] + ATP_c [cytosol] + H2O_c [cytosol] -> ADP_c [cytosol] + Ala His c [cytosol] + H_c [cytosol] + Phosphate_c [cytosol]
   Genes: (RSP_0804 and RSP_0805 and RSP_0806 and RSP_0807) or (RSP_0803 and RSP_0805 and RSP_0806 and RSP_0807) or (RSP_1451 and RSP_1452 and RSP_1453 and RSP_1454) or (RSP_3524 and RSP_3523 and RSP_3522 and RSP_3520) or (RSP_3525 and RSP_3523 and RSP_3522 and RSP_3520) or (RSP_3248 and RSP_3249 and RSP_3250 and RSP_3251) or (RSP_3255 and RSP_3257 and RSP_3258 and RSP_3252) or (RSP_0704 and RSP_0703 and RSP_0702 and RSP_0701) or (RSP_3231 and RSP_3232 and RSP_3235 and RSP_3236) or (RSP_3231 and RSP_3232 and RSP_3235 and RSP_3235) or (RSP_2702 and RSP_2700 and RSP_2701 and unknown gene)

354. ABC Ala Glu transporter
   CPD1403 [periplasm] + ATP_c [cytosol] + H2O_c [cytosol] -> CPD1402 [cytosol] + ADP_c [cytosol] + H_c [cytosol] + Phosphate_c [cytosol]
   Genes: (RSP_0804 and RSP_0805 and RSP_0806 and RSP_0807) or (RSP_0803 and RSP_0805 and RSP_0806 and RSP_0807) or (RSP_1451 and RSP_1452 and RSP_1453 and RSP_1454) or (RSP_3524 and RSP_3523 and RSP_3522 and RSP_3520) or (RSP_3525 and RSP_3523 and RSP_3522 and RSP_3520) or (RSP_3248 and RSP_3249 and RSP_3250 and RSP_3251) or (RSP_3255 and RSP_3257 and RSP_3258 and RSP_3252) or (RSP_0704 and RSP_0703 and RSP_0702 and RSP_0701) or (RSP_3231 and RSP_3232 and RSP_3235 and RSP_3236) or (RSP_3231 and RSP_3232 and RSP_3235 and RSP_3235) or (RSP_2702 and RSP_2700 and RSP_2701 and unknown gene)

355. ABC Ala Gln transporter
   Ala Gln p [periplasm] + ATP_c [cytosol] + H2O_c [cytosol] -> ADP_c [cytosol] + Ala Gln c [cytosol] + H_c [cytosol] + Phosphate_c [cytosol]
   Genes: (RSP_0804 and RSP_0805 and RSP_0806 and RSP_0807) or (RSP_0803 and RSP_0805 and RSP_0806 and RSP_0807) or (RSP_1451 and RSP_1452 and RSP_1453 and RSP_1454) or (RSP_3524 and RSP_3523 and RSP_3522 and RSP_3520) or (RSP_3525 and RSP_3523 and RSP_3522 and RSP_3520) or (RSP_3248 and RSP_3249 and RSP_3250 and RSP_3251) or (RSP_3255 and RSP_3257 and RSP_3258 and RSP_3252) or (RSP_0704 and RSP_0703 and RSP_0702 and RSP_0701) or (RSP_3231 and RSP_3232 and RSP_3235 and RSP_3236) or (RSP_3231 and RSP_3232 and RSP_3235 and RSP_3235) or (RSP_2702 and RSP_2700 and RSP_2701 and unknown gene)

356. ABC Ala Asp transporter
   CPD1409 [periplasm] + ATP_c [cytosol] + H2O_c [cytosol] -> CPD1408 [cytosol] + ADP_c [cytosol] + H_c [cytosol] + Phosphate_c [cytosol]
   Genes: (RSP_0804 and RSP_0805 and RSP_0806 and RSP_0807) or (RSP_0803 and RSP_0805 and RSP_0806 and RSP_0807) or (RSP_1451 and RSP_1452 and RSP_1453 and RSP_1454) or (RSP_3524 and RSP_3523 and RSP_3522 and RSP_3520) or (RSP_3525 and RSP_3523 and RSP_3522 and RSP_3520) or (RSP_3248 and RSP_3249 and RSP_3250 and RSP_3251) or (RSP_3255 and RSP_3257 and RSP_3258 and RSP_3252) or (RSP_0704 and RSP_0703 and RSP_0702 and RSP_0701) or (RSP_3231 and RSP_3232 and RSP_3235 and RSP_3236) or (RSP_3231 and RSP_3232 and RSP_3235 and RSP_3235) or (RSP_2702 and RSP_2700 and RSP_2701 and unknown gene)

357. ABC D lactamide transporter
   CPD1412 [periplasm] + ATP_c [cytosol] + H2O_c [cytosol] -> CPD1411 [cytosol] + ADP_c [cytosol] + H_c [cytosol] + Phosphate_c [cytosol]
   Genes: unknown gene

358. ABC L lactamide transporter
   CPD1415 [periplasm] + ATP_c [cytosol] + H2O_c [cytosol] -> CPD1414 [cytosol] + ADP_c [cytosol] + H_c [cytosol] + Phosphate_c [cytosol]
   Genes: unknown gene

359. D Serine ABC transporter
   ATP_c [cytosol] + H2O_c [cytosol] + D Serine p [periplasm] -> ADP_c [cytosol] + H_c [cytosol] + Phosphate_c [cytosol] + D Serine c [cytosol]
   Genes: RSP_1442 and RSP_1443 and RSP_1444 and RSP_1445

360. D Methionine ABC transporter
   ATP_c [cytosol] + H2O_c [cytosol] + D Methionine p [periplasm] -> ADP_c [cytosol] + H_c [cytosol] + D Methionine c [cytosol] + Phosphate_c [cytosol]
   Genes: unknown gene

361. Methyl D lactate ABC transporter
   CPD1523 [periplasm] + ATP_c [cytosol] + H2O_c [cytosol] -> CPD1522 [cytosol] + ADP_c [cytosol] + H_c [cytosol] + Phosphate_c [cytosol]
   Genes: RSP_0342 and RSP_0343 and RSP_0344 and RSP_0345

362. CustomReaction
   Methanol_e [extracellular] <-> Methanol_p [periplasm]
   Genes: RSP_0842

363. CustomReaction
   5 Methylthioadenosine e [extracellular] <-> 5 Methylthioadenosine p [periplasm]
   Genes: RSP_0842

364. CustomReaction
   Glycolaldehyde_e [extracellular] <-> Glycolaldehyde_p [periplasm]
   Genes: RSP_0842

365. CustomReaction
   MTTL_e [extracellular] <-> MTTL_p [periplasm]
   Genes: RSP_0842

366. CustomReaction
   meso Tartrate e [extracellular] <-> meso Tartrate p [periplasm]
   Genes: RSP_0842

367. T4HCINNM transport via diffusion extracellular to periplasm
   4 Coumarate e [extracellular] <-> 4 Coumarate p [periplasm]
   Genes: RSP_0842

368. CustomReaction
   Selenide_e [extracellular] <-> Selenide_p [periplasm]
   Genes: RSP_0842

369. CustomReaction
   5 Methylcytosine e [extracellular] <-> 5 Methylcytosine p [periplasm]
   Genes: RSP_0842

370. CustomReaction
   Aminoacetaldehyde_e [extracellular] <-> Aminoacetaldehyde_p [periplasm]
   Genes: RSP_0842

371. ethanolamine transport via diffusion extracellular
   Aminoethanol_e [extracellular] <-> Aminoethanol_p [periplasm]
   Genes: RSP_0842

372. CustomReaction
   Dethiobiotin_e [extracellular] <-> Dethiobiotin_p [periplasm]
   Genes: RSP_0842

373. CustomReaction
   5 Deoxyadenosine e [extracellular] <-> 5 Deoxyadenosine p [periplasm]
   Genes: RSP_0842

374. CustomReaction
   3 Sulfopyruvate e [extracellular] <-> 3 Sulfopyruvate p [periplasm]
   Genes: RSP_0842

375. CustomReaction
   4 Aminobutanal e [extracellular] <-> 4 Aminobutanal p [periplasm]
   Genes: RSP_0842

376. CustomReaction
   D Proline e [extracellular] <-> D Proline p [periplasm]
   Genes: RSP_0842

377. sulfite transport via diffusion extracellular to periplasm
   Sulfite_e [extracellular] <-> Sulfite_p [periplasm]
   Genes: RSP_0842

378. 2 Hydroxybutanoic acid transport via diffusion
   2 Hydroxybutyrate e [extracellular] <-> 2 Hydroxybutyrate p [periplasm]
   Genes: RSP_0842

379. 2 Methylmaleate transport via diffusion
   Citraconate [extracellular] <-> Citraconate [periplasm]
   Genes: RSP_0842

380. S S Tartaric acid transport via diffusion
   CPD1278 [extracellular] <-> CPD1277 [periplasm]
   Genes: RSP_0842

381. 3 Oxalomalate transport via diffusion
   3 Oxalomalate e [extracellular] <-> 3 Oxalomalate p [periplasm]
   Genes: RSP_0842

382. Palatinose transport via diffusion
   Palatinose_e [extracellular] <-> Palatinose_p [periplasm]
   Genes: RSP_0842

383. R Tartaric acid transport via diffusion
   Tartrate_e [extracellular] <-> Tartrate_p [periplasm]
   Genes: RSP_0842

384. S 2 Methylmalate transport via diffusion
   Citramalate [extracellular] <-> Citramalate [periplasm]
   Genes: RSP_0842

385. Dextrin transport via diffusion
   Dextrin_e [extracellular] <-> Dextrin_p [periplasm]
   Genes: RSP_0842

386. 4 Hydroxyphenylacetate transport via diffusion
   4 Hydroxyphenylacetate e [extracellular] <-> 4 Hydroxyphenylacetate p [periplasm]
   Genes: RSP_0842

387. Tyramine transport via diffusion
   Tyramine_e [extracellular] <-> Tyramine_p [periplasm]
   Genes: RSP_0842

388. Acetoin transport via diffusion
   ACTN_e [extracellular] <-> ACTN_p [periplasm]
   Genes: RSP_0842

389. 5 Aminopentanoate transport via diffusion
   5 Aminopentanoate e [extracellular] <-> 5 Aminopentanoate p [periplasm]
   Genes: RSP_0842

390. Malonate transport via diffusion
   Malonate_e [extracellular] <-> Malonate_p [periplasm]
   Genes: RSP_0842

391. 4 Aminobutanoate transport via diffusion
   GABA_e [extracellular] <-> GABA_p [periplasm]
   Genes: RSP_0842

392. D Galacturonate transport via diffusion
   D Galacturonate e [extracellular] <-> D Galacturonate p [periplasm]
   Genes: RSP_0842

393. Uridine transport via diffusion
   Uridine_e [extracellular] <-> Uridine_p [periplasm]
   Genes: RSP_0842

394. Inosine transport via diffusion
   Inosine_e [extracellular] <-> Inosine_p [periplasm]
   Genes: RSP_0842

395. Thymidine transport via diffusion
   Thymidine_e [extracellular] <-> Thymidine_p [periplasm]
   Genes: RSP_0842

396. Butanoic acid transport via diffusion
   Butyrate_e [extracellular] <-> Butyrate_p [periplasm]
   Genes: RSP_0842

397. Acetoacetate transport via diffusion
   Acetoacetate_e [extracellular] <-> Acetoacetate_p [periplasm]
   Genes: RSP_0842

398. � Hydroxy Butyric Acid transport via diffusion
   S 3 Hydroxybutanoate e [extracellular] <-> S 3 Hydroxybutanoate p [periplasm]
   Genes: RSP_0842

399. 5 Dehydro D gluconate transport via diffusion
   5 Dehydrogluconate e [extracellular] <-> 5 Dehydrogluconate p [periplasm]
   Genes: RSP_0842

400. D Galactonolactone transport via diffusion
   D Galactonolactone e [extracellular] <-> D Galactonolactone p [periplasm]
   Genes: RSP_0842

401. Glycyl L Proline transport via diffusion
   CPD1344 [extracellular] <-> CPD1343 [periplasm]
   Genes: RSP_0842

402. L Alanyl Glycine transport via diffusion
   L alanylglycine e [extracellular] <-> L alanylglycine p [periplasm]
   Genes: RSP_0842

403. Glycyl L Aspartic Acid transport via diffusion
   CPD1350 [extracellular] <-> CPD1349 [periplasm]
   Genes: RSP_0842

404. Succinamic Acid transport via diffusion
   CPD1353 [extracellular] <-> CPD1352 [periplasm]
   Genes: RSP_0842

405. L Alaninamide transport via diffusion
   CPD1356 [extracellular] <-> CPD1355 [periplasm]
   Genes: RSP_0842

406. Urate transport via diffusion
   Urate_e [extracellular] <-> Urate_p [periplasm]
   Genes: RSP_0842

407. Xanthosine transport via diffusion
   Xanthosine_e [extracellular] <-> Xanthosine_p [periplasm]
   Genes: RSP_0842

408. Guanosine transport via diffusion
   Guanosine_e [extracellular] <-> Guanosine_p [periplasm]
   Genes: RSP_0842

409. Cytidine transport via diffusion
   Cytidine [extracellular] <-> Cytidine [periplasm]
   Genes: RSP_0842

410. N Acetyl D glucosamine transport via diffusion
   N Acetyl D glucosamine e [extracellular] <-> N Acetyl D glucosamine p [periplasm]
   Genes: RSP_0842

411. Agmatine transport via diffusion
   Agmatine_e [extracellular] <-> Agmatine_p [periplasm]
   Genes: RSP_0842

412. L Citrulline transport via diffusion
   Citrulline_e [extracellular] <-> Citrulline_p [periplasm]
   Genes: RSP_0842

413. D Glutamate transport via diffusion
   D Glutamate e [extracellular] <-> D Glutamate p [periplasm]
   Genes: RSP_0842

414. L Tyrosine transport via diffusion
   L Tyrosine e [extracellular] <-> L Tyrosine p [periplasm]
   Genes: RSP_0842

415. Met Ala transport via diffusion
   CPD1380 [extracellular] <-> CPD1379 [periplasm]
   Genes: RSP_0842

416. Gly Met transport via diffusion
   Gly Met e [extracellular] <-> Gly Met p [periplasm]
   Genes: RSP_0842

417. Gly Glu transport via diffusion
   CPD1386 [extracellular] <-> CPD1385 [periplasm]
   Genes: RSP_0842

418. Gly Gln transport via diffusion
   Gly Gln e [extracellular] <-> Gly Gln p [periplasm]
   Genes: RSP_0842

419. Gly Asn transport via diffusion
   CPD1392 [extracellular] <-> CPD1391 [periplasm]
   Genes: RSP_0842

420. Ala Thr transport via diffusion
   CPD1395 [extracellular] <-> CPD1394 [periplasm]
   Genes: RSP_0842

421. Ala Leu transport via diffusion
   Ala Leu e [extracellular] <-> Ala Leu p [periplasm]
   Genes: RSP_0842

422. Ala His transport via diffusion
   Ala His e [extracellular] <-> Ala His p [periplasm]
   Genes: RSP_0842

423. Ala Glu transport via diffusion
   CPD1404 [extracellular] <-> CPD1403 [periplasm]
   Genes: RSP_0842

424. Ala Gln transport via diffusion
   Ala Gln e [extracellular] <-> Ala Gln p [periplasm]
   Genes: RSP_0842

425. Ala Asp transport via diffusion
   CPD1410 [extracellular] <-> CPD1409 [periplasm]
   Genes: RSP_0842

426. D lactamide transport via diffusion
   CPD1413 [extracellular] <-> CPD1412 [periplasm]
   Genes: RSP_0842

427. L lactamide transport via diffusion
   CPD1416 [extracellular] <-> CPD1415 [periplasm]
   Genes: RSP_0842

428. Allantoin transport via diffusion
   Allantoin_e [extracellular] <-> Allantoin_p [periplasm]
   Genes: RSP_0842

429. Histamine transport via diffusion
   Histamine_e [extracellular] <-> Histamine_p [periplasm]
   Genes: RSP_0842

430. D Serine transport via diffusion
   D Serine e [extracellular] <-> D Serine p [periplasm]
   Genes: RSP_0842

431. D Lysine transport via diffusion
   D Lysine e [extracellular] <-> D Lysine p [periplasm]
   Genes: RSP_0842

432. D Asparagine transport via diffusion
   D Asparagine e [extracellular] <-> D Asparagine p [periplasm]
   Genes: RSP_0842

433. Triphosphate transport via diffusion
   Triphosphate_e [extracellular] <-> Triphosphate_p [periplasm]
   Genes: RSP_0842

434. Diphosphate transport via diffusion
   PPi_e [extracellular] -> PPi_p [periplasm]
   Genes: RSP_0842

435. Carbamoyl phosphate transport via diffusion
   Carbamoylphosphate_e [extracellular] <-> Carbamoylphosphate_p [periplasm]
   Genes: RSP_0842

436. 2 Phospho D glycerate transport via diffusion
   2 Phospho D glycerate e [extracellular] <-> 2 Phospho D glycerate p [periplasm]
   Genes: RSP_0842

437. GMP transport via diffusion
   GMP_e [extracellular] <-> GMP_p [periplasm]
   Genes: RSP_0842

438. Phosphoenolpyruvate transport via diffusion
   Phosphoenolpyruvate_e [extracellular] <-> Phosphoenolpyruvate_p [periplasm]
   Genes: RSP_0842

439. D Glucose 6 phosphate transport via diffusion
   D glucose 6 phosphate e [extracellular] <-> D glucose 6 phosphate p [periplasm]
   Genes: RSP_0842

440. D Glucosamine 6 phosphate transport via diffusion
   D Glucosamine phosphate e [extracellular] <-> D Glucosamine phosphate p [periplasm]
   Genes: RSP_0842

441. CMP transport via diffusion
   CMP_e [extracellular] <-> CMP_p [periplasm]
   Genes: RSP_0842

442. D Mannose 6 phosphate transport via diffusion
   D mannose 6 phosphate e [extracellular] <-> D mannose 6 phosphate p [periplasm]
   Genes: RSP_0842

443. O Phospho L serine transport via diffusion
   phosphoserine_e [extracellular] <-> phosphoserine_p [periplasm]
   Genes: RSP_0842

444. UMP transport via diffusion
   UMP_e [extracellular] <-> UMP_p [periplasm]
   Genes: RSP_0842

445. dTMP transport via diffusion
   dTMP_e [extracellular] <-> dTMP_p [periplasm]
   Genes: RSP_0842

446. Trimetaphosphate transport via diffusion
   Trimetaphosphate_e [extracellular] <-> Trimetaphosphate_p [periplasm]
   Genes: RSP_0842

447. Glycerol 2 phosphate transport via diffusion
   Glycerol 2 phosphate e [extracellular] <-> Glycerol 2 phosphate p [periplasm]
   Genes: RSP_0842

448. 2 Phosphoglycolate transport via diffusion
   2 Phosphoglycolate e [extracellular] <-> 2 Phosphoglycolate p [periplasm]
   Genes: RSP_0842

449. 6 Phospho D gluconate transport via diffusion
   6 Phospho D gluconate e [extracellular] <-> 6 Phospho D gluconate p [periplasm]
   Genes: RSP_0842

450. 3 5 Cyclic CMP transport via diffusion
   3 5 Cyclic CMP e [extracellular] <-> 3 5 Cyclic CMP p [periplasm]
   Genes: RSP_0842

451. L Arginine phosphate transport via diffusion
   Phosphoarginine_e [extracellular] <-> Phosphoarginine_p [periplasm]
   Genes: RSP_0842

452. D O Phosphoserine transport via diffusion
   D O Phosphoserine e [extracellular] <-> D O Phosphoserine p [periplasm]
   Genes: RSP_0842

453. Phosphotyrosine transport via diffusion
   Phosphotyrosine_e [extracellular] <-> Phosphotyrosine_p [periplasm]
   Genes: RSP_0842

454. Phosphocreatine transport via diffusion
   Phosphocreatine [extracellular] <-> Phosphocreatine [periplasm]
   Genes: RSP_0842

455. Ethanolamine phosphate transport via diffusion
   Phosphoethanolamine_e [extracellular] <-> Phosphoethanolamine_p [periplasm]
   Genes: RSP_0842

456. Sulfur transport via diffusion
   S_e [extracellular] <-> S_p [periplasm]
   Genes: RSP_0842

457. D Cysteine transport via diffusion
   D Cysteine e [extracellular] <-> D Cysteine p [periplasm]
   Genes: RSP_0842

458. Tetrathionate transport via diffusion
   Tetrathionate_e [extracellular] <-> Tetrathionate_p [periplasm]
   Genes: RSP_0842

459. 2 Deoxy D glucose 6 phosphate transport via diffusion
   2 Deoxy D glucose 6 phosphate e [extracellular] <-> 2 Deoxy D glucose 6 phosphate p [periplasm]
   Genes: RSP_0842

460. 2 Deoxy D glucose transport via diffusion
   2 Deoxy D glucose e [extracellular] <-> 2 Deoxy D glucose p [periplasm]
   Genes: RSP_0842

461. Glycogen_transport
   Glycogen_e [extracellular] <-> Glycogen_p [periplasm]
   Genes: unknown gene

462. 3 Hydroxypropanoate transport via diffusion
   Hydracrylic_acid [extracellular] <-> Hydracrylic_acid [periplasm]
   Genes: RSP_0842

463. Creatine transport via diffusion
   Creatine [extracellular] <-> Creatine [periplasm]
   Genes: RSP_0842

464. Phosphonoacetate transport via diffusion
   Fosfonet [extracellular] <-> Fosfonet [periplasm]
   Genes: RSP_0842

465. L Threonine O 3 phosphate transport via diffusion
   L Threonine phosphate e [extracellular] <-> L Threonine phosphate p [periplasm]
   Genes: RSP_0842

466. L Cystathionine transport via diffusion
   Cystathionine [extracellular] <-> Cystathionine [periplasm]
   Genes: RSP_0842

467. D Methionine transport via diffusion
   D Methionine e [extracellular] <-> D Methionine p [periplasm]
   Genes: RSP_0842

468. Hypotaurine transport via diffusion
   Hypotaurine [extracellular] <-> Hypotaurine [periplasm]
   Genes: RSP_0842

469. D Galactarate transport via diffusion
   D Mucic acid e [extracellular] <-> D Mucic acid p [periplasm]
   Genes: RSP_0842

470. Methyl D lactate transport via diffusion
   CPD1524 [extracellular] <-> CPD1523 [periplasm]
   Genes: RSP_0842